Pathway: Metabolic pathways - Pseudomonas sp. MT-1 (part 6 of 8)
KEGG pathway psmt01100
Organism: Pseudomonas sp. MT-1 (Prokaryotes > Bacteria > other Gammaproteobacteria > Pseudomonas)
Genes are placed on KEGG's reference pathway by orthology. The organism may not use every step.

[Further reactions]
  4'-Dephosphorylated 1-PEtN-KDO-lipid A <=> H. pylori KDO-lipid A. 4'-Dephosphorylated 1-PEtN-KDO-lipid A + H2O <=> H. pylori KDO-lipid A + (R)-3-(Tetradecanoyloxy)hexadecanoic acid (R12204, EC 3.1.1.-). Catalysed by lipid A 3-O-deacylase: MT1_3135.
  N2-Succinyl-L-ornithine <=> N-Succinyl-L-glutamate 5-semialdehyde. N2-Succinyl-L-ornithine + 2-Oxoglutarate <=> N-Succinyl-L-glutamate 5-semialdehyde + L-Glutamate (R04217, EC 2.6.1.81). Catalysed by succinylornithine aminotransferase: MT1_2957.
  N-Succinyl-L-glutamate <=> L-Glutamate. N-Succinyl-L-glutamate + H2O <=> L-Glutamate + Succinate (R00411, EC 3.5.1.96). Catalysed by succinylglutamate desuccinylase: MT1_2955.
  L-Serine <=> Pyruvate. L-Serine <=> Pyruvate + Ammonia (R00220, EC 4.3.1.17, 4.3.1.19). Catalysed by L-serine dehydratase: MT1_3933; threonine dehydratase: MT1_0975, MT1_4427.
  8-Amino-7-(carboxyamino)nonanoate <=> Dethiobiotin. 8-Amino-7-(carboxyamino)nonanoate + ATP <=> Dethiobiotin + ADP + Orthophosphate (R12934, EC 6.3.3.3). Catalysed by dethiobiotin synthetase: MT1_0874.
  CDP-4-dehydro-6-deoxy-D-glucose <=> CDP-4-dehydro-3,6-dideoxy-D-glucose. CDP-4-dehydro-3,6-dideoxy-D-glucose + NAD+ + H2O <=> CDP-4-dehydro-6-deoxy-D-glucose + NADH + H+ (R03391, EC 1.17.1.1). Catalysed by CDP-4-dehydro-6-deoxyglucose reductase, E3: MT1_4240.
  CDP-4-dehydro-6-deoxy-D-glucose <=> CDP-4-dehydro-3,6-dideoxy-D-glucose. CDP-4-dehydro-3,6-dideoxy-D-glucose + NADP+ + H2O <=> CDP-4-dehydro-6-deoxy-D-glucose + NADPH + H+ (R03392, EC 1.17.1.1). Catalysed by CDP-4-dehydro-6-deoxyglucose reductase, E3: MT1_4240.
  L-Histidine <=> Hercynine. L-Histidine + 3 S-Adenosyl-L-methionine + H+ <=> Hercynine + 3 S-Adenosyl-L-homocysteine (R01169, EC 2.1.1.44). Catalysed by L-histidine Nalpha-methyltransferase: MT1_1478.
  S-Adenosyl-L-homocysteine <=> L-Homocysteine. S-Adenosyl-L-homocysteine + H2O <=> Adenosine + L-Homocysteine (R00192, EC 3.13.2.1). Catalysed by adenosylhomocysteinase: MT1_0782.
  1D-myo-Inositol 3-phosphate <=> myo-Inositol. 1D-myo-Inositol 3-phosphate + H2O <=> myo-Inositol + Orthophosphate (R01187, EC 3.1.3.25). Catalysed by myo-inositol-1(or 4)-monophosphatase: MT1_1556, MT1_1641.
  L-Arginine <=> Agmatine. L-Arginine <=> Agmatine + CO2 (R00566, EC 4.1.1.19). Catalysed by arginine decarboxylase: MT1_2574; arginine decarboxylase: MT1_3988.
  gamma-L-Glutamylputrescine <=> gamma-Glutamyl-gamma-aminobutyraldehyde. gamma-L-Glutamylputrescine + H2O + Oxygen <=> gamma-Glutamyl-gamma-aminobutyraldehyde + Ammonia + Hydrogen peroxide (R07415, EC 1.4.3.-). Catalysed by gamma-glutamylputrescine oxidase: MT1_2008, MT1_4356.
  (S)-Malate <=> Pyruvate + CO2. (S)-Malate + NADP+ <=> Pyruvate + CO2 + NADPH + H+ (R00216, EC 1.1.1.40). Catalysed by malate dehydrogenase (oxaloacetate-decarboxylating)(NADP+): MT1_4234.
  D-Galactose <=> alpha-D-Galactose (R10619, EC 5.1.3.3). Catalysed by aldose 1-epimerase: MT1_1097, MT1_2447.
  2-Oxo-2,3-dihydrofuran-5-acetate <=> 3-Oxoadipate. 2-Oxo-2,3-dihydrofuran-5-acetate + H2O <=> 3-Oxoadipate (R02991, EC 3.1.1.24). Catalysed by 3-oxoadipate enol-lactonase: MT1_2229.
  sn-Glycerol 3-phosphate <=> 1-Acyl-sn-glycerol 3-phosphate. sn-Glycerol 3-phosphate + Acyl-CoA <=> 1-Acyl-sn-glycerol 3-phosphate + CoA (R00851, EC 2.3.1.15). Catalysed by glycerol-3-phosphate O-acyltransferase: MT1_1754.
  1-Acyl-sn-glycerol 3-phosphate <=> Phosphatidate. Phosphatidate + CoA <=> 1-Acyl-sn-glycerol 3-phosphate + Acyl-CoA (R02241, EC 2.3.1.51). Catalysed by 1-acyl-sn-glycerol-3-phosphate acyltransferase: MT1_0292.
  2,5-Dioxopentanoate <=> 2-Oxoglutarate. 2,5-Dioxopentanoate + NADP+ + H2O <=> 2-Oxoglutarate + NADPH + H+ (R00264, EC 1.2.1.26). Catalysed by 2,5-dioxopentanoate dehydrogenase: MT1_2792.
  (S)-1-Pyrroline-5-carboxylate <=> L-Proline. L-Proline + NAD+ <=> (S)-1-Pyrroline-5-carboxylate + NADH + H+ (R01248, EC 1.5.1.2). Catalysed by pyrroline-5-carboxylate reductase: MT1_0751.
  Canthaxanthin <=> Phoenicoxanthin. Canthaxanthin + 2 Reduced ferredoxin + H+ + Oxygen <=> Phoenicoxanthin + 2 Oxidized ferredoxin + H2O (R07568, EC 1.14.15.24). Catalysed by beta-carotene 3-hydroxylase: MT1_0865.
  Phoenicoxanthin <=> Astaxanthin. Phoenicoxanthin + 2 Reduced ferredoxin + H+ + Oxygen <=> Astaxanthin + 2 Oxidized ferredoxin + H2O (R07572, EC 1.14.15.24). Catalysed by beta-carotene 3-hydroxylase: MT1_0865.
  Prephenate <=> 3-(4-Hydroxyphenyl)pyruvate. Prephenate + NAD+ <=> 3-(4-Hydroxyphenyl)pyruvate + CO2 + NADH + H+ (R01728, EC 1.3.1.12). Catalysed by cyclohexadieny/prephenate dehydrogenase / 3-phosphoshikimate 1-carboxyvinyltransferase: MT1_2694.
  4-Aminobutanoate <=> Succinate semialdehyde. 4-Aminobutanoate + 2-Oxoglutarate <=> Succinate semialdehyde + L-Glutamate (R01648, EC 2.6.1.19). Catalysed by 5-aminovalerate/4-aminobutyrate aminotransferase: MT1_4168.
  Succinate semialdehyde <=> Succinate. Succinate semialdehyde + NAD+ + H2O <=> Succinate + NADH + H+ (R00713, EC 1.2.1.16). Catalysed by succinate-semialdehyde dehydrogenase / glutarate-semialdehyde dehydrogenase: MT1_0435, MT1_4169.
  Succinate semialdehyde <=> Succinate. Succinate semialdehyde + NADP+ + H2O <=> Succinate + NADPH + H+ (R00714, EC 1.2.1.16, 1.2.1.79). Catalysed by succinate-semialdehyde dehydrogenase / glutarate-semialdehyde dehydrogenase: MT1_0435, MT1_4169.
  Siroheme <=> 12,18-Didecarboxysiroheme. Siroheme <=> 12,18-Didecarboxysiroheme + 2 CO2 (R12000, EC 4.1.1.111). Catalysed by siroheme decarboxylase: MT1_3903, MT1_3904, MT1_3905, MT1_3906.
  L-Arogenate <=> L-Phenylalanine. L-Arogenate <=> L-Phenylalanine + H2O + CO2 (R00691, EC 4.2.1.51, 4.2.1.91). Catalysed by cyclohexadienyl dehydratase: MT1_1674; chorismate mutase / prephenate dehydratase: MT1_2696.
  L-Ornithine <=> Putrescine. L-Ornithine <=> Putrescine + CO2 (R00670, EC 4.1.1.17). Catalysed by ornithine decarboxylase: MT1_1226.
  Nitrite <=> Ammonia. Ammonia + 3 NADP+ + 2 H2O <=> Nitrite + 3 NADPH + 3 H+ (R00789, EC 1.7.1.4). Catalysed by nitrite reductase [NAD(P)H] small subunit: MT1_1967; nitrite reductase [NAD(P)H] large subunit: MT1_1968.
  Thiosulfate <=> Tetrathionate. 2 Thiosulfate + 2 Ferricytochrome c <=> Tetrathionate + 2 Ferrocytochrome c (R00029, EC 1.8.2.2). Catalysed by thiosulfate dehydrogenase: MT1_3861, MT1_4335.
  GDP-4-dehydro-6-deoxy-D-mannose <=> GDP-L-fucose. GDP-L-fucose + NADP+ <=> GDP-4-dehydro-6-deoxy-D-mannose + NADPH + H+ (R05692, EC 1.1.1.271). Catalysed by GDP-L-fucose synthase: MT1_3404.
  Hexadecanoic acid <=> Palmitoyl-CoA. ATP + Hexadecanoic acid + CoA <=> AMP + Palmitoyl-CoA + Diphosphate (R01280, EC 6.2.1.3). Catalysed by long-chain-fatty-acid---CoA ligase: MT1_1488, MT1_1489.
  Ubiquinone + NADH + H+ => Ubiquinol + NAD+. Ubiquinone + NADH + H+ + 4 H+ <=> Ubiquinol + NAD+ + 4 H+ (R11945, EC 7.1.1.2). Catalysed by NADH-quinone oxidoreductase subunit M: MT1_4450.
  D-Ribose 5-phosphate <=> 5-Phospho-alpha-D-ribose 1-diphosphate. ATP + D-Ribose 5-phosphate <=> AMP + 5-Phospho-alpha-D-ribose 1-diphosphate (R01049, EC 2.7.6.1). Catalysed by ribose-phosphate pyrophosphokinase: MT1_1375.
  2-Oxoadipate <=> Glutaryl-CoA. 2-Oxoadipate + CoA + NAD+ <=> Glutaryl-CoA + CO2 + NADH + H+ (R01933, EC 1.2.1.-). Catalysed by dihydrolipoyl dehydrogenase: MT1_2024; 2-oxoglutarate dehydrogenase E2 component (dihydrolipoamide succinyltransferase): MT1_2023.
  Malonyl-[acyl-carrier protein] + Hexadecanoyl-[acp] <=> 3-Oxostearoyl-[acp]. Hexadecanoyl-[acp] + Malonyl-[acyl-carrier protein] <=> 3-Oxostearoyl-[acp] + Acyl-carrier protein + CO2 (R07762, EC 2.3.1.179, 2.3.1.41). Catalysed by 3-oxoacyl-[acyl-carrier-protein] synthase I: MT1_2035, MT1_4216; 3-oxoacyl-[acyl-carrier-protein] synthase II: MT1_3232, MT1_4219.
  3-Oxostearoyl-[acp] <=> (3R)-3-Hydroxyoctadecanoyl-[acyl-carrier protein]. 3-Oxostearoyl-[acp] + NADPH + H+ <=> (3R)-3-Hydroxyoctadecanoyl-[acyl-carrier protein] + NADP+ (R07763, EC 1.1.1.100). Catalysed by 3-oxoacyl-[acyl-carrier protein] reductase: MT1_1413, MT1_2309, MT1_3003, MT1_3234, MT1_4218.
  (3R)-3-Hydroxyoctadecanoyl-[acyl-carrier protein] <=> (2E)-Octadecenoyl-[acp]. (3R)-3-Hydroxyoctadecanoyl-[acyl-carrier protein] <=> (2E)-Octadecenoyl-[acp] + H2O (R07764, EC 2.3.1.-, 4.2.1.-). Catalysed by 3-hydroxyacyl-[acyl-carrier-protein] dehydratase: MT1_3332.
  (2E)-Octadecenoyl-[acp] <=> Octadecanoyl-[acyl-carrier protein]. (2E)-Octadecenoyl-[acp] + NADH + H+ <=> Octadecanoyl-[acyl-carrier protein] + NAD+ (R07765, EC 1.3.1.9). Catalysed by enoyl-[acyl-carrier protein] reductase I: MT1_2588.
  Retinol <=> Retinal. Retinol + NAD+ <=> Retinal + NADH + H+ (R02124, EC 1.1.1.1). Catalysed by S-(hydroxymethyl)glutathione dehydrogenase / alcohol dehydrogenase: MT1_3317, MT1_3846; alcohol dehydrogenase, propanol-preferring: MT1_0585.
  Links beta-Carotene and Zeaxanthin. beta-Carotene + 4 Reduced ferredoxin + 2 H+ + 2 Oxygen <=> Zeaxanthin + 4 Oxidized ferredoxin + 2 H2O (R09747, EC 1.14.15.24). Catalysed by beta-carotene 3-hydroxylase: MT1_0865.
  CoA <=> Acyl-carrier protein. CoA + Apo-[acyl-carrier protein] <=> Adenosine 3',5'-bisphosphate + Acyl-carrier protein (R01625, EC 2.7.8.7). Catalysed by enterobactin synthetase component D / holo-[acyl-carrier protein] synthase: MT1_1715.
  Acyl-carrier protein <=> Pantetheine 4'-phosphate. Acyl-carrier protein + H2O <=> Pantetheine 4'-phosphate + Apo-[acyl-carrier protein] (R01623, EC 3.1.4.14). Catalysed by acyl carrier protein phosphodiesterase: MT1_3610.
  Pantetheine 4'-phosphate <=> Dephospho-CoA. Dephospho-CoA + H2O <=> Pantetheine 4'-phosphate + AMP (R03036, EC 3.6.1.9). Catalysed by nucleoside triphosphate diphosphatase: MT1_1723.
  Acetoacetyl-CoA <=> Acetoacetate. Succinyl-CoA + Acetoacetate <=> Succinate + Acetoacetyl-CoA (R00410, EC 2.8.3.5). Catalysed by 3-oxoacid CoA-transferase subunit B: MT1_2221.
  Acetoacetyl-CoA <=> (S)-3-Hydroxybutanoyl-CoA. (S)-3-Hydroxybutanoyl-CoA + NADP+ <=> Acetoacetyl-CoA + NADPH + H+ (R01976, EC 1.1.1.157). Catalysed by 3-hydroxybutyryl-CoA dehydrogenase: MT1_4361.
  (S)-3-Hydroxybutanoyl-CoA <=> (R)-3-Hydroxybutanoyl-CoA (R03276, EC 5.1.2.3). Catalysed by 3-hydroxyacyl-CoA dehydrogenase / enoyl-CoA hydratase / 3-hydroxybutyryl-CoA epimerase / enoyl-CoA isomerase: MT1_2951.
  3-Oxopropanoate <=> beta-Alanine. L-Alanine + 3-Oxopropanoate <=> Pyruvate + beta-Alanine (R00907, EC 2.6.1.18). Catalysed by beta-alanine--pyruvate transaminase: MT1_0448.
  Propanoyl-CoA <=> Propanoyl phosphate. Propanoyl-CoA + Orthophosphate <=> Propanoyl phosphate + CoA (R00921, EC 2.3.1.8). Catalysed by phosphate acetyltransferase: MT1_3625.
  Propanoyl-CoA <=> 2-Methylacetoacetyl-CoA. Propanoyl-CoA + Acetyl-CoA <=> CoA + 2-Methylacetoacetyl-CoA (R00927, EC 2.3.1.16). Catalysed by acetyl-CoA acyltransferase: MT1_2859, MT1_2950.
  2,5-Dichloro-4-oxohex-2-enedioate <=> 2,5-Dichloro-carboxymethylenebut-2-en-4-olide. 2,5-Dichloro-carboxymethylenebut-2-en-4-olide + H2O <=> 2,5-Dichloro-4-oxohex-2-enedioate (R06835, EC 3.1.1.45). Catalysed by carboxymethylenebutenolidase: MT1_0146.
  Fumarate <=> L-Aspartate. L-Aspartate <=> Fumarate + Ammonia (R00490, EC 4.3.1.1). Catalysed by aspartate ammonia-lyase: MT1_0583.
  L-Glutamate <=> L-Glutamine. L-Glutamine + H2O <=> L-Glutamate + Ammonia (R00256, EC 3.5.1.2, 6.3.5.5). Catalysed by glutaminase: MT1_0064; carbamoyl-phosphate synthase large subunit: MT1_3702; carbamoyl-phosphate synthase small subunit: MT1_3703.
  2-Oxoglutaramate <=> 2-Oxoglutarate. 2-Oxoglutaramate + H2O <=> 2-Oxoglutarate + Ammonia (R00269, EC 3.5.1.3). Catalysed by omega-amidase: MT1_1578.
  L-Glutamate <=> D-Glutamate (R00260, EC 5.1.1.3). Catalysed by glutamate racemase: MT1_1383.
  2-Oxoglutarate <=> L-Glutamate. 2 L-Glutamate + NADP+ <=> L-Glutamine + 2-Oxoglutarate + NADPH + H+ (R00114, EC 1.4.1.13). Catalysed by glutamate synthase (NADPH) large chain: MT1_4224; glutamate synthase (NADPH) small chain: MT1_4223.
  L-Glutamate <=> (S)-1-Pyrroline-5-carboxylate. (S)-1-Pyrroline-5-carboxylate + NAD+ + 2 H2O <=> L-Glutamate + NADH + H+ (R00707, EC 1.2.1.88). Catalysed by RHH-type transcriptional regulator, proline utilization regulon repressor / proline dehydrogenase / delta 1-pyrroline-5-carboxylate dehydrogenase: MT1_2336, MT1_3504.
  2-Oxoglutarate <=> L-Glutamate. L-Glutamate + NAD+ + H2O <=> 2-Oxoglutarate + Ammonia + NADH + H+ (R00243, EC 1.4.1.2). Catalysed by glutamate dehydrogenase: MT1_1987.
  Glyoxylate <=> 2-Hydroxy-3-oxopropanoate. 2 Glyoxylate <=> 2-Hydroxy-3-oxopropanoate + CO2 (R00013, EC 4.1.1.47). Catalysed by tartronate-semialdehyde synthase: MT1_3468.
  Glyoxylate <=> Glycolate. Glycolate + NADP+ <=> Glyoxylate + NADPH + H+ (R00465, EC 1.1.1.79). Catalysed by glyoxylate/hydroxypyruvate reductase: MT1_1625.
  (4R)-4-Hydroxy-2-oxoglutarate <=> L-erythro-4-Hydroxyglutamate. L-erythro-4-Hydroxyglutamate + 2-Oxoglutarate <=> (4R)-4-Hydroxy-2-oxoglutarate + L-Glutamate (R05052, EC 2.6.1.1). Catalysed by aspartate aminotransferase: MT1_3938.
  L-erythro-4-Hydroxyglutamate <=> L-1-Pyrroline-3-hydroxy-5-carboxylate. L-1-Pyrroline-3-hydroxy-5-carboxylate + NAD+ + 2 H2O <=> L-erythro-4-Hydroxyglutamate + NADH + H+ (R04444, EC 1.2.1.88). Catalysed by RHH-type transcriptional regulator, proline utilization regulon repressor / proline dehydrogenase / delta 1-pyrroline-5-carboxylate dehydrogenase: MT1_2336, MT1_3504.
  L-erythro-4-Hydroxyglutamate <=> L-1-Pyrroline-3-hydroxy-5-carboxylate. L-1-Pyrroline-3-hydroxy-5-carboxylate + NADP+ + 2 H2O <=> L-erythro-4-Hydroxyglutamate + NADPH + H+ (R04445, EC 1.2.1.88). Catalysed by RHH-type transcriptional regulator, proline utilization regulon repressor / proline dehydrogenase / delta 1-pyrroline-5-carboxylate dehydrogenase: MT1_2336, MT1_3504.
  L-erythro-4-Hydroxyglutamate <=> L-4-Hydroxyglutamate semialdehyde. L-erythro-4-Hydroxyglutamate + NADH + H+ <=> L-4-Hydroxyglutamate semialdehyde + NAD+ + H2O (R05051, EC 1.2.1.88). Catalysed by RHH-type transcriptional regulator, proline utilization regulon repressor / proline dehydrogenase / delta 1-pyrroline-5-carboxylate dehydrogenase: MT1_2336, MT1_3504.
  Glyoxylate <=> Glycolate. Glycolate + Acceptor <=> Glyoxylate + Reduced acceptor (R00476, EC 1.1.99.14). Catalysed by glycolate dehydrogenase FAD-linked subunit: MT1_4405; glycolate dehydrogenase FAD-binding subunit: MT1_4404; glycolate dehydrogenase iron-sulfur subunit: MT1_4403.
  Pyridoxine <=> Pyridoxine phosphate. ATP + Pyridoxine <=> ADP + Pyridoxine phosphate (R01909, EC 2.7.1.35). Catalysed by pyridoxine kinase: MT1_2278.
  Hydroxypyruvate <=> 2-Hydroxy-3-oxopropanoate (R01394, EC 5.3.1.22). Catalysed by hydroxypyruvate isomerase: MT1_1465, MT1_3469.
  Glycine <=> L-Threonine. L-Threonine <=> Glycine + Acetaldehyde (R00751, EC 4.1.2.48). Catalysed by threonine aldolase: MT1_1889, MT1_2460.
  Ammonia <=> Hydroxylamine. Ammonia + NAD+ + H2O <=> Hydroxylamine + NADH + H+ (R00143, EC 1.7.99.1). Catalysed by nitrite reductase (NO-forming) / hydroxylamine reductase: MT1_3899.
  Ammonia <=> Carbamoyl phosphate. ATP + Ammonia + HCO3- <=> ADP + Carbamoyl phosphate + H2O (R00150, EC 2.7.2.2). Catalysed by carbamate kinase: MT1_0738.
  Oxaloacetate <=> Pyruvate. Oxaloacetate <=> Pyruvate + CO2 (R00217, EC 4.1.1.112). Catalysed by oxaloacetate decarboxylase: MT1_0985.
  Pyruvate <=> (S)-Lactate. (S)-Lactate + 2 Ferricytochrome c <=> Pyruvate + 2 Ferrocytochrome c + 2 H+ (R00196, EC 1.1.2.3). Catalysed by L-lactate dehydrogenase (cytochrome): MT1_3716.
  Acetate <=> Acetyl adenylate. ATP + Acetate <=> Diphosphate + Acetyl adenylate (R00316, EC 6.2.1.1). Catalysed by acetyl-CoA synthetase: MT1_2205, MT1_2962.
  Acetyl adenylate <=> Acetyl-CoA. Acetyl adenylate + CoA <=> AMP + Acetyl-CoA (R00236, EC 6.2.1.1). Catalysed by acetyl-CoA synthetase: MT1_2205, MT1_2962.
  Acetaldehyde <=> Acetate. Acetaldehyde + NAD+ + H2O <=> Acetate + NADH + H+ (R00710, EC 1.2.1.3). Catalysed by alcohol / (R,R)-butanediol / aldehyde dehydrogenase: MT1_0925.
  Acetaldehyde <=> Acetate. Acetaldehyde + NADP+ + H2O <=> Acetate + NADPH + H+ (R00711, EC 1.2.1.-). Catalysed by aldehyde dehydrogenase: MT1_1083, MT1_2403.
  Methylphosphonate <=> alpha-D-Ribose 1-methylphosphonate 5-triphosphate. ATP + Methylphosphonate <=> alpha-D-Ribose 1-methylphosphonate 5-triphosphate + Adenine (R10185, EC 2.7.8.37). Catalysed by alpha-D-ribose 1-methylphosphonate 5-triphosphate synthase subunit PhnL: MT1_3952; alpha-D-ribose 1-methylphosphonate 5-triphosphate synthase subunit PhnI: MT1_3956; alpha-D-ribose 1-methylphosphonate 5-triphosphate synthase subunit PhnH: MT1_3957; alpha-D-ribose 1-methylphosphonate 5-triphosphate synthase subunit PhnG: MT1_3958.
  alpha-D-Ribose 1-methylphosphonate 5-triphosphate <=> alpha-D-Ribose 1-methylphosphonate 5-phosphate. alpha-D-Ribose 1-methylphosphonate 5-triphosphate + H2O <=> alpha-D-Ribose 1-methylphosphonate 5-phosphate + Diphosphate (R10186, EC 3.6.1.63). Catalysed by alpha-D-ribose 1-methylphosphonate 5-triphosphate diphosphatase: MT1_3951.
  alpha-D-Ribose 1-methylphosphonate 5-phosphate <=> alpha-D-Ribose 1,2-cyclic phosphate 5-phosphate. alpha-D-Ribose 1-methylphosphonate 5-phosphate + S-Adenosyl-L-methionine + Reduced acceptor <=> alpha-D-Ribose 1,2-cyclic phosphate 5-phosphate + Methane + L-Methionine + 5'-Deoxyadenosine + Acceptor (R10204, EC 4.7.1.1). Catalysed by alpha-D-ribose 1-methylphosphonate 5-phosphate C-P lyase: MT1_3955.
  alpha-D-Ribose 1,2-cyclic phosphate 5-phosphate <=> D-Ribose 1,5-bisphosphate. alpha-D-Ribose 1,2-cyclic phosphate 5-phosphate + H2O <=> D-Ribose 1,5-bisphosphate (R10205, EC 3.1.4.55). Catalysed by phosphoribosyl 1,2-cyclic phosphate phosphodiesterase: MT1_3949.
  D-Ribose 1,5-bisphosphate <=> 5-Phospho-alpha-D-ribose 1-diphosphate. D-Ribose 1,5-bisphosphate + ATP <=> 5-Phospho-alpha-D-ribose 1-diphosphate + ADP (R06836, EC 2.7.4.23). Catalysed by ribose 1,5-bisphosphokinase: MT1_0403, MT1_3950.
  Pyruvate <=> Acetyl-CoA. Pyruvate + CoA + NAD+ <=> Acetyl-CoA + CO2 + NADH + H+ (R00209, EC 1.2.1.104). Catalysed by pyruvate dehydrogenase E1 component: MT1_0884; dihydrolipoyl dehydrogenase: MT1_2024; pyruvate dehydrogenase E2 component (dihydrolipoyllysine-residue acetyltransferase): MT1_0883.
  Pyruvate <=> (R)-Lactate. (R)-Lactate + Acceptor <=> Pyruvate + Reduced acceptor (R00297, EC 1.1.99.6). Catalysed by D-lactate dehydrogenase: MT1_3717.
  Pyruvate <=> (R)-Lactate. (R)-Lactate + NAD+ <=> Pyruvate + NADH + H+ (R00704, EC 1.1.1.28). Catalysed by D-lactate dehydrogenase: MT1_3145.
  L-Cysteate <=> 3-Sulfopyruvate. L-Cysteate + 2-Oxoglutarate <=> 3-Sulfopyruvate + L-Glutamate (R02433, EC 2.6.1.1). Catalysed by aspartate aminotransferase: MT1_3938.
  D-Alanine <=> D-Alanyl-D-alanine. ATP + 2 D-Alanine <=> ADP + Orthophosphate + D-Alanyl-D-alanine (R01150, EC 6.3.2.4). Catalysed by D-alanine-D-alanine ligase: MT1_1307.
  Pyruvate <=> Mercaptopyruvate. Mercaptopyruvate + Thioredoxin <=> Hydrogen sulfide + Pyruvate + Thioredoxin disulfide (R03105, EC 2.8.1.2). Catalysed by thiosulfate/3-mercaptopyruvate sulfurtransferase: MT1_0929, MT1_1883.
  Pyruvate <=> Acetate. Pyruvate + Ubiquinone + H2O <=> Acetate + Ubiquinol + CO2 (R03145, EC 1.2.5.1). Catalysed by pyruvate dehydrogenase (quinone): MT1_3966.
  3-Sulfinylpyruvate <=> 3-Sulfino-L-alanine. 3-Sulfino-L-alanine + 2-Oxoglutarate <=> 3-Sulfinylpyruvate + L-Glutamate (R02619, EC 2.6.1.1). Catalysed by aspartate aminotransferase: MT1_3938.
  L-Cysteine + [Enzyme]-cysteine <=> [Enzyme]-S-sulfanylcysteine. [Enzyme]-cysteine + L-Cysteine <=> [Enzyme]-S-sulfanylcysteine + L-Alanine (R07460, EC 2.8.1.7). Catalysed by cysteine desulfurase: MT1_1560.
  Sulfoacetaldehyde <=> 2-Hydroxyethanesulfonate. Sulfoacetaldehyde + NADPH + H+ <=> 2-Hydroxyethanesulfonate + NADP+ (R02600, EC 1.1.1.313). Catalysed by sulfoacetaldehyde reductase: MT1_1003.
  Mercaptopyruvate <=> L-Cysteine. L-Cysteine + 2-Oxoglutarate <=> Mercaptopyruvate + Glutamate (R00896, EC 2.6.1.1). Catalysed by aspartate aminotransferase: MT1_3938.
  Phosphoenolpyruvate <=> Pyruvate. Nucleoside triphosphate + Pyruvate <=> NDP + Phosphoenolpyruvate (R02320, EC 2.7.1.40). Catalysed by pyruvate kinase: MT1_3472, MT1_3599.
  Oxaloacetate <=> L-Aspartate. L-Aspartate + H2O + Oxygen <=> Oxaloacetate + Ammonia + Hydrogen peroxide (R00357, EC 1.4.3.16). Catalysed by L-aspartate oxidase: MT1_3524.
  Oxaloacetate <=> Pyruvate. Oxaloacetate + 2 Sodium cation <=> Pyruvate + CO2 + 2 Sodium cation (R12212, EC 7.2.4.2). Catalysed by oxaloacetate decarboxylase (Na+ extruding) subunit alpha: MT1_1896; oxaloacetate decarboxylase (Na+ extruding) subunit gamma: MT1_1895; carboxybiotin decarboxylase: MT1_1897.
  Glyoxylate <=> Glycolate. Glycolate + NAD+ <=> Glyoxylate + NADH + H+ (R00717, EC 1.1.1.29). Catalysed by glycerate dehydrogenase: MT1_3632.
  2-Oxoglutarate <=> Succinyl-CoA. 2-Oxoglutarate + CoA + NAD+ <=> Succinyl-CoA + CO2 + NADH + H+ (R08549, EC 1.2.1.105). Catalysed by 2-oxoglutarate dehydrogenase E1 component: MT1_2022; dihydrolipoyl dehydrogenase: MT1_2024; 2-oxoglutarate dehydrogenase E2 component (dihydrolipoamide succinyltransferase): MT1_2023.
  D-Glutamate <=> D-Glutamine. D-Glutamine + H2O <=> D-Glutamate + Ammonia (R01579, EC 3.5.1.2). Catalysed by glutaminase: MT1_0064.
  5'-Methylthioadenosine <=> 5'-S-Methyl-5'-thioinosine. 5'-Methylthioadenosine + H2O <=> 5'-S-Methyl-5'-thioinosine + Ammonia (R09660, EC 3.5.4.31). Catalysed by 5-methylthioadenosine/S-adenosylhomocysteine deaminase: MT1_2745.
  5'-S-Methyl-5'-thioinosine <=> S-Methyl-5-thio-D-ribose 1-phosphate. 5'-S-Methyl-5'-thioinosine + Orthophosphate <=> Hypoxanthine + S-Methyl-5-thio-D-ribose 1-phosphate (R09668, EC 2.4.2.44). Catalysed by 5'-methylthioinosine phosphorylase: MT1_2938.
  2-Methylpropanoyl-CoA <=> 2-Methylprop-2-enoyl-CoA. 2-Methylpropanoyl-CoA + Acceptor <=> 2-Methylprop-2-enoyl-CoA + Reduced acceptor (R02661, EC 1.3.8.1, 1.3.8.7). Catalysed by butyryl-CoA dehydrogenase: MT1_2271; acyl-CoA dehydrogenase: MT1_1618, MT1_2616, MT1_3924.
  2-Methylprop-2-enoyl-CoA <=> (S)-3-Hydroxyisobutyryl-CoA. 2-Methylprop-2-enoyl-CoA + H2O <=> (S)-3-Hydroxyisobutyryl-CoA (R04224, EC 4.2.1.17). Catalysed by 3-hydroxyacyl-CoA dehydrogenase / enoyl-CoA hydratase / 3-hydroxybutyryl-CoA epimerase / enoyl-CoA isomerase: MT1_2951.
  (S)-3-Hydroxyisobutyrate <=> (S)-Methylmalonate semialdehyde. (S)-3-Hydroxyisobutyrate + NAD+ <=> (S)-Methylmalonate semialdehyde + NADH + H+ (R05066, EC 1.1.1.31). Catalysed by 3-hydroxyisobutyrate dehydrogenase: MT1_2285.
  (S)-Methylmalonate semialdehyde <=> Propanoyl-CoA. (S)-Methylmalonate semialdehyde + CoA + NAD+ <=> Propanoyl-CoA + CO2 + NADH + H+ (R00935, EC 1.2.1.27). Catalysed by malonate-semialdehyde dehydrogenase (acetylating) / methylmalonate-semialdehyde dehydrogenase: MT1_2286, MT1_4342.
  (S)-Methylmalonate semialdehyde <=> L-3-Aminoisobutanoate. L-Alanine + (S)-Methylmalonate semialdehyde <=> Pyruvate + L-3-Aminoisobutanoate (R04187, EC 2.6.1.18). Catalysed by beta-alanine--pyruvate transaminase: MT1_0448.
  D-Phenylalanine <=> Phenylpyruvate. D-Phenylalanine + H2O + Quinone <=> Phenylpyruvate + Ammonia + Hydroquinone (R01374, EC 1.4.5.1). Catalysed by D-amino-acid dehydrogenase: MT1_2156, MT1_4354.
  Phenylpyruvate <=> 2-Hydroxyphenylacetate. Phenylpyruvate + Oxygen <=> 2-Hydroxyphenylacetate + CO2 (R01372, EC 1.13.11.27). Catalysed by 4-hydroxyphenylpyruvate dioxygenase: MT1_2196.
  L-Phenylalanine <=> 2-Phenylacetamide. L-Phenylalanine + Oxygen <=> 2-Phenylacetamide + CO2 (R00698, EC 1.11.1.21). Catalysed by catalase-peroxidase: MT1_1696.
  L-Phenylalanine <=> L-Tyrosine. Tetrahydrobiopterin + L-Phenylalanine + Oxygen <=> Dihydrobiopterin + L-Tyrosine + H2O (R01795, EC 1.14.16.1). Catalysed by phenylalanine-4-hydroxylase: MT1_3936.
  Mandelonitrile <=> Prunasin. Prunasin + H2O <=> Mandelonitrile + D-Glucose (R02558, EC 3.2.1.21). Catalysed by beta-glucosidase: MT1_1738.
  Prunasin <=> Amygdalin. Prunasin + D-Glucose <=> Amygdalin + H2O (R02985, EC 3.2.1.21). Catalysed by beta-glucosidase: MT1_1738.
  Quercetin <=> Isoquercitrin. Isoquercitrin + H2O <=> Quercetin + beta-D-Glucose (R13065, EC 3.2.1.21). Catalysed by beta-glucosidase: MT1_1738.
  4-Coumaryl alcohol <=> p-Hydroxyphenyl lignin (R04007, EC 1.11.1.21). Catalysed by catalase-peroxidase: MT1_1696.
  Coniferyl alcohol <=> Guaiacyl lignin (R02596, EC 1.11.1.21). Catalysed by catalase-peroxidase: MT1_1696.
  Sinapyl alcohol <=> Syringyl lignin (R03919, EC 1.11.1.21). Catalysed by catalase-peroxidase: MT1_1696.
  Itaconate <=> Itaconyl-CoA. ATP + Itaconate + CoA <=> ADP + Orthophosphate + Itaconyl-CoA (R02404, EC 6.2.1.5). Catalysed by succinyl-CoA synthetase alpha subunit: MT1_2026; succinyl-CoA synthetase beta subunit: MT1_2025.
  Glycerone phosphate <=> Methylglyoxal. Glycerone phosphate <=> Methylglyoxal + Orthophosphate (R01016, EC 4.2.3.3). Catalysed by methylglyoxal synthase: MT1_2766.
  GTP <=> GMP. GTP + H2O <=> GMP + Diphosphate (R00426, EC 3.6.1.9). Catalysed by nucleoside triphosphate diphosphatase: MT1_1723.
  GTP <=> Guanosine 3'-diphosphate 5'-triphosphate. ATP + GTP <=> AMP + Guanosine 3'-diphosphate 5'-triphosphate (R00429, EC 2.7.6.5). Catalysed by GTP pyrophosphokinase: MT1_1722; GTP diphosphokinase / guanosine-3',5'-bis(diphosphate) 3'-diphosphatase: MT1_4377.
  Guanosine 3'-diphosphate 5'-triphosphate <=> Guanosine 3',5'-bis(diphosphate). Guanosine 3'-diphosphate 5'-triphosphate + H2O <=> Guanosine 3',5'-bis(diphosphate) + Orthophosphate (R03409, EC 3.6.1.11, 3.6.1.40). Catalysed by exopolyphosphatase / guanosine-5'-triphosphate,3'-diphosphate pyrophosphatase: MT1_4244.
  Guanosine 3',5'-bis(diphosphate) <=> GDP. Guanosine 3',5'-bis(diphosphate) + H2O <=> GDP + Diphosphate (R00336, EC 3.1.7.2). Catalysed by GTP diphosphokinase / guanosine-3',5'-bis(diphosphate) 3'-diphosphatase: MT1_4377.
  GDP <=> GTP. GTP + Pyruvate <=> GDP + Phosphoenolpyruvate (R00430, EC 2.7.1.40). Catalysed by pyruvate kinase: MT1_3472, MT1_3599.
  GTP <=> 3',5'-Cyclic GMP. GTP <=> 3',5'-Cyclic GMP + Diphosphate (R00434, EC 4.6.1.1). Catalysed by adenylate cyclase: MT1_2784, MT1_4379; adenylate cyclase, class 1: MT1_4271.
  Guanine <=> GMP. GMP + Diphosphate <=> Guanine + 5-Phospho-alpha-D-ribose 1-diphosphate (R01229, EC 2.4.2.22, 2.4.2.8). Catalysed by hypoxanthine phosphoribosyltransferase: MT1_1388; xanthine phosphoribosyltransferase: MT1_4349.
  Xanthine <=> Xanthosine 5'-phosphate. Xanthosine 5'-phosphate + Diphosphate <=> Xanthine + 5-Phospho-alpha-D-ribose 1-diphosphate (R02142, EC 2.4.2.22, 2.4.2.8). Catalysed by hypoxanthine phosphoribosyltransferase: MT1_1388; xanthine phosphoribosyltransferase: MT1_4349.
  Xanthosine 5'-phosphate <=> Xanthosine. Xanthosine 5'-phosphate + H2O <=> Xanthosine + Orthophosphate (R02719, EC 3.1.3.5). Catalysed by 5'-nucleotidase: MT1_0240; 5'/3'-nucleotidase: MT1_1622, MT1_3311.
  Xanthosine <=> Xanthine. Xanthosine + Orthophosphate <=> Xanthine + alpha-D-Ribose 1-phosphate (R02297, EC 2.4.2.1). Catalysed by purine/pyrimidine-nucleoside phosphorylase: MT1_2737.
  dGTP <=> dGMP. dGTP + H2O <=> dGMP + Diphosphate (R01855, EC 3.6.1.-). Catalysed by XTP/dITP diphosphohydrolase: MT1_0745, MT1_3300.
  dGTP <=> Deoxyguanosine. dGTP + H2O <=> Deoxyguanosine + Triphosphate (R01856, EC 3.1.5.1). Catalysed by dGTPase: MT1_1996, MT1_3290.
  Deoxyguanosine <=> dGMP. dGMP + H2O <=> Deoxyguanosine + Orthophosphate (R01968, EC 3.1.3.5). Catalysed by 5'-nucleotidase: MT1_0240; 5'/3'-nucleotidase: MT1_1622, MT1_3311.
  GTP <=> dGTP. GTP + Formate <=> dGTP + CO2 + H2O (R11633, EC 1.1.98.6). Catalysed by ribonucleoside-triphosphate reductase (formate): MT1_3882.
  Dihydrofolate <=> Folate. Dihydrofolate + NAD+ <=> Folate + NADH + H+ (R02235, EC 1.5.1.3). Catalysed by dihydrofolate reductase: MT1_0697.
  Folate <=> Tetrahydrofolate. Tetrahydrofolate + 2 NAD+ <=> Folate + 2 NADH + 2 H+ (R00937, EC 1.5.1.3). Catalysed by dihydrofolate reductase: MT1_0697.
  Tetrahydrofolate <=> 10-Formyltetrahydrofolate. 10-Formyltetrahydrofolate + H2O <=> Formate + Tetrahydrofolate (R00944, EC 3.5.1.10). Catalysed by formyltetrahydrofolate deformylase: MT1_3585.
  Folinic acid <=> 5,10-Methenyltetrahydrofolate. ATP + Folinic acid + H+ <=> ADP + Orthophosphate + 5,10-Methenyltetrahydrofolate (R02301, EC 6.3.3.2). Catalysed by 5-formyltetrahydrofolate cyclo-ligase: MT1_0635.
  Tetrahydrofolate <=> 10-Formyltetrahydrofolate. L-Methionyl-tRNA + 10-Formyltetrahydrofolate <=> Tetrahydrofolate + N-Formylmethionyl-tRNA (R03940, EC 2.1.2.9). Catalysed by methionyl-tRNA formyltransferase: MT1_0276.
  Tetrahydrofolate <=> 5,10-Methenyltetrahydrofolate. 5'-Phosphoribosylglycinamide + 5,10-Methenyltetrahydrofolate + H2O <=> 5'-Phosphoribosyl-N-formylglycinamide + Tetrahydrofolate (R04326, EC 2.1.2.2). Catalysed by phosphoribosylglycinamide formyltransferase 1: MT1_3204.
  Folate <=> Tetrahydrofolate. Tetrahydrofolate + 2 NADP+ <=> Folate + 2 NADPH + 2 H+ (R00940, EC 1.5.1.3). Catalysed by dihydrofolate reductase: MT1_0697.
  Dihydrofolate <=> Folate. Dihydrofolate + NADP+ <=> Folate + NADPH + H+ (R02236, EC 1.5.1.3). Catalysed by dihydrofolate reductase: MT1_0697.
  L-Methionine <=> Methanethiol. O-Acetyl-L-homoserine + Methanethiol <=> L-Methionine + Acetate (R00651, EC 2.5.1.49). Catalysed by O-acetylhomoserine (thiol)-lyase: MT1_4199.
  Thiosulfate <=> Sulfite. Thiosulfate + Cyanide ion <=> Sulfite + Thiocyanate (R01931, EC 2.8.1.1). Catalysed by thiosulfate/3-mercaptopyruvate sulfurtransferase: MT1_0929, MT1_1883; thiosulfate sulfurtransferase: MT1_4186; thiosulfate sulfurtransferase: MT1_2960.
  Sulfite <=> Sulfate. Sulfite + H2O + 2 Ferricytochrome c <=> Sulfate + 2 Ferrocytochrome c + 2 H+ (R00528, EC 1.8.2.1). Catalysed by sulfite dehydrogenase (cytochrome) subunit A: MT1_4308.
  P1,P4-Bis(5'-adenosyl)tetraphosphate <=> ADP. P1,P4-Bis(5'-adenosyl)tetraphosphate + H2O <=> 2 ADP (R00125, EC 3.6.1.41). Catalysed by bis(5'-nucleosyl)-tetraphosphatase (symmetrical): MT1_4185.
  AMP <=> Adenine. AMP + H2O <=> Adenine + D-Ribose 5-phosphate (R00182, EC 3.2.2.4). Catalysed by AMP nucleosidase: MT1_0977; pyrimidine/purine-5'-nucleotide nucleosidase: MT1_0179.
  Adenosine <=> Adenine. Adenosine + Orthophosphate <=> Adenine + alpha-D-Ribose 1-phosphate (R01561, EC 2.4.2.1). Catalysed by purine-nucleoside/S-methyl-5'-thioadenosine phosphorylase / adenosine deaminase: MT1_1131; purine/pyrimidine-nucleoside phosphorylase: MT1_2737.
